One subsystem of Model Exported from COBRA Toolbox (emilpaulitz/PCM), a genome-scale metabolic model of an organism or community that the file does not name: 5926 reactions and 125 genes (part 177 of 225).

4802. photosystem II, EC 1.10.3.9
   2 H2O, water [chloroplast] + 4 H+, proton [chloroplast] + 4 Photon [chloroplast] + 2 Plastoquinone-9 [chloroplast] + 0.00847227 prot_G00024 [chloroplast] + 0.00585607 prot_G00137 [chloroplast] + 0.00852701 prot_G00232 [chloroplast] + 0.0043989 prot_G00284 [chloroplast] + 0.00411388 prot_G00503 [chloroplast] + 0.00354605 prot_G00579 [chloroplast] + 0.00334461 prot_G00816 [chloroplast] + 0.00721216 prot_G01079 [chloroplast] + 0.0106338 prot_G01365 [chloroplast] + 0.0118793 prot_G01575 [chloroplast] + 0.0170967 prot_G01673 [chloroplast] + 0.0266649 prot_G01698 [chloroplast] + 0.0033811 prot_G01722 [chloroplast] + 0.0144323 prot_P56761 [chloroplast] + 0.00342562 prot_P56779 [chloroplast] + 0.00150243 prot_P56781 [chloroplast] + 0.0025454 prot_P56782 [chloroplast] + 0.00239724 prot_P56790 [chloroplast] + 0.00163125 prot_P60129 [chloroplast] + 0.00139477 prot_P61839 [chloroplast] + 0.00161446 prot_P62095 [chloroplast] + 0.00152104 prot_P62100 [chloroplast] + 0.00138054 prot_P62109 [chloroplast] + 0.00172321 prot_P62113 [chloroplast] -> O2, oxygen [chloroplast] + 4 H+, proton [thylakoidLumen] + 2 Plastoquinol-9 [chloroplast]
   Genes: ATTanz_1_CG10110 and ATTanz_1_CG10540 and ATTanz_1_CG11250 and ATTanz_1_CG11460 and ATTanz_1_1G15490 and ATTanz_1_1G42390 and ATTanz_1_1G59910 and ATTanz_1_1G70640 and ATTanz_1_2G14190 and ATTanz_1_2G29960 and ATTanz_1_3G30260 and ATTanz_1_4G28350 and ATTanz_1_5G66040 and AtCg00070 and AtCg00080 and AtCg00220 and AtCg00270 and AtCg00300 and AtCg00550 and AtCg00560 and AtCg00570 and AtCg00580 and AtCg00690 and AtCg00700
   KEGG R09503; MetaNetX MNXR112923

4803. photosystem II, EC 1.10.3.9
   2 H2O, water [chloroplast] + 4 H+, proton [chloroplast] + 4 Photon [chloroplast] + 2 Plastoquinone-9 [chloroplast] + 0.00847227 prot_G00024 [chloroplast] + 0.00585607 prot_G00137 [chloroplast] + 0.00852701 prot_G00232 [chloroplast] + 0.0043989 prot_G00284 [chloroplast] + 0.00411388 prot_G00503 [chloroplast] + 0.00354605 prot_G00579 [chloroplast] + 0.0105973 prot_G00800 [chloroplast] + 0.00334461 prot_G00816 [chloroplast] + 0.00747528 prot_G01199 [chloroplast] + 0.0106965 prot_G01588 [chloroplast] + 0.0170967 prot_G01639 [chloroplast] + 0.0033811 prot_G01664 [chloroplast] + 0.0266649 prot_G01698 [chloroplast] + 0.0144323 prot_P56761 [chloroplast] + 0.00342562 prot_P56779 [chloroplast] + 0.00150243 prot_P56781 [chloroplast] + 0.0025454 prot_P56782 [chloroplast] + 0.00239724 prot_P56790 [chloroplast] + 0.00163125 prot_P60129 [chloroplast] + 0.00139477 prot_P61839 [chloroplast] + 0.00161446 prot_P62095 [chloroplast] + 0.00152104 prot_P62100 [chloroplast] + 0.00138054 prot_P62109 [chloroplast] + 0.00172321 prot_P62113 [chloroplast] -> O2, oxygen [chloroplast] + 4 H+, proton [thylakoidLumen] + 2 Plastoquinol-9 [chloroplast]
   Genes: ATTanz_1_CG10360 and ATTanz_1_CG10540 and ATTanz_1_CG10930 and ATTanz_1_CG11260 and ATTanz_1_1G15490 and ATTanz_1_1G42390 and ATTanz_1_1G59910 and ATTanz_1_1G70640 and ATTanz_1_2G14190 and ATTanz_1_2G29960 and ATTanz_1_3G30260 and ATTanz_1_3G46540 and ATTanz_1_4G14150 and AtCg00070 and AtCg00080 and AtCg00220 and AtCg00270 and AtCg00300 and AtCg00550 and AtCg00560 and AtCg00570 and AtCg00580 and AtCg00690 and AtCg00700
   KEGG R09503; MetaNetX MNXR112923

4804. photosystem II, EC 1.10.3.9
   2 H2O, water [chloroplast] + 4 H+, proton [chloroplast] + 4 Photon [chloroplast] + 2 Plastoquinone-9 [chloroplast] + 0.00847227 prot_G00024 [chloroplast] + 0.00585607 prot_G00137 [chloroplast] + 0.00852701 prot_G00232 [chloroplast] + 0.0043989 prot_G00284 [chloroplast] + 0.00411388 prot_G00503 [chloroplast] + 0.00354605 prot_G00579 [chloroplast] + 0.0105973 prot_G00800 [chloroplast] + 0.00334461 prot_G00816 [chloroplast] + 0.00747528 prot_G01199 [chloroplast] + 0.0162694 prot_G01576 [chloroplast] + 0.0106965 prot_G01588 [chloroplast] + 0.0266649 prot_G01698 [chloroplast] + 0.0033811 prot_G01722 [chloroplast] + 0.0144323 prot_P56761 [chloroplast] + 0.00342562 prot_P56779 [chloroplast] + 0.00150243 prot_P56781 [chloroplast] + 0.0025454 prot_P56782 [chloroplast] + 0.00239724 prot_P56790 [chloroplast] + 0.00163125 prot_P60129 [chloroplast] + 0.00139477 prot_P61839 [chloroplast] + 0.00161446 prot_P62095 [chloroplast] + 0.00152104 prot_P62100 [chloroplast] + 0.00138054 prot_P62109 [chloroplast] + 0.00172321 prot_P62113 [chloroplast] -> O2, oxygen [chloroplast] + 4 H+, proton [thylakoidLumen] + 2 Plastoquinol-9 [chloroplast]
   Genes: ATTanz_1_CG10360 and ATTanz_1_CG10540 and ATTanz_1_CG10730 and ATTanz_1_CG11460 and ATTanz_1_1G15490 and ATTanz_1_1G42390 and ATTanz_1_1G59910 and ATTanz_1_1G70640 and ATTanz_1_2G14190 and ATTanz_1_2G29960 and ATTanz_1_3G30260 and ATTanz_1_3G46540 and ATTanz_1_4G14150 and AtCg00070 and AtCg00080 and AtCg00220 and AtCg00270 and AtCg00300 and AtCg00550 and AtCg00560 and AtCg00570 and AtCg00580 and AtCg00690 and AtCg00700
   KEGG R09503; MetaNetX MNXR112923

4805. photosystem II, EC 1.10.3.9
   2 H2O, water [chloroplast] + 4 H+, proton [chloroplast] + 4 Photon [chloroplast] + 2 Plastoquinone-9 [chloroplast] + 0.00847227 prot_G00024 [chloroplast] + 0.00585607 prot_G00137 [chloroplast] + 0.00852701 prot_G00232 [chloroplast] + 0.0043989 prot_G00284 [chloroplast] + 0.00411388 prot_G00503 [chloroplast] + 0.00354605 prot_G00579 [chloroplast] + 0.0105973 prot_G00800 [chloroplast] + 0.00334461 prot_G00816 [chloroplast] + 0.00747528 prot_G01199 [chloroplast] + 0.0162694 prot_G01576 [chloroplast] + 0.0106965 prot_G01588 [chloroplast] + 0.0033811 prot_G01684 [chloroplast] + 0.014829 prot_G01779 [chloroplast] + 0.0144323 prot_P56761 [chloroplast] + 0.00342562 prot_P56779 [chloroplast] + 0.00150243 prot_P56781 [chloroplast] + 0.0025454 prot_P56782 [chloroplast] + 0.00239724 prot_P56790 [chloroplast] + 0.00163125 prot_P60129 [chloroplast] + 0.00139477 prot_P61839 [chloroplast] + 0.00161446 prot_P62095 [chloroplast] + 0.00152104 prot_P62100 [chloroplast] + 0.00138054 prot_P62109 [chloroplast] + 0.00172321 prot_P62113 [chloroplast] -> O2, oxygen [chloroplast] + 4 H+, proton [thylakoidLumen] + 2 Plastoquinol-9 [chloroplast]
   Genes: ATTanz_1_CG10360 and ATTanz_1_CG10430 and ATTanz_1_CG10730 and ATTanz_1_CG11570 and ATTanz_1_1G15490 and ATTanz_1_1G42390 and ATTanz_1_1G59910 and ATTanz_1_1G70640 and ATTanz_1_2G14190 and ATTanz_1_2G29960 and ATTanz_1_3G30260 and ATTanz_1_3G46540 and ATTanz_1_4G14150 and AtCg00070 and AtCg00080 and AtCg00220 and AtCg00270 and AtCg00300 and AtCg00550 and AtCg00560 and AtCg00570 and AtCg00580 and AtCg00690 and AtCg00700
   KEGG R09503; MetaNetX MNXR112923

4806. photosystem II, EC 1.10.3.9
   2 H2O, water [chloroplast] + 4 H+, proton [chloroplast] + 4 Photon [chloroplast] + 2 Plastoquinone-9 [chloroplast] + 0.00847227 prot_G00024 [chloroplast] + 0.00585607 prot_G00137 [chloroplast] + 0.00852701 prot_G00232 [chloroplast] + 0.0043989 prot_G00284 [chloroplast] + 0.00411388 prot_G00503 [chloroplast] + 0.00354605 prot_G00579 [chloroplast] + 0.0105973 prot_G00800 [chloroplast] + 0.00334461 prot_G00816 [chloroplast] + 0.00747528 prot_G01199 [chloroplast] + 0.0118793 prot_G01589 [chloroplast] + 0.0266649 prot_G01619 [chloroplast] + 0.0033811 prot_G01636 [chloroplast] + 0.0170967 prot_G01673 [chloroplast] + 0.0144323 prot_P56761 [chloroplast] + 0.00342562 prot_P56779 [chloroplast] + 0.00150243 prot_P56781 [chloroplast] + 0.0025454 prot_P56782 [chloroplast] + 0.00239724 prot_P56790 [chloroplast] + 0.00163125 prot_P60129 [chloroplast] + 0.00139477 prot_P61839 [chloroplast] + 0.00161446 prot_P62095 [chloroplast] + 0.00152104 prot_P62100 [chloroplast] + 0.00138054 prot_P62109 [chloroplast] + 0.00172321 prot_P62113 [chloroplast] -> O2, oxygen [chloroplast] + 4 H+, proton [thylakoidLumen] + 2 Plastoquinol-9 [chloroplast]
   Genes: ATTanz_1_CG10300 and ATTanz_1_CG10500 and ATTanz_1_CG11040 and ATTanz_1_CG11250 and ATTanz_1_1G15490 and ATTanz_1_1G42390 and ATTanz_1_1G59910 and ATTanz_1_1G70640 and ATTanz_1_2G14190 and ATTanz_1_2G29960 and ATTanz_1_3G30260 and ATTanz_1_3G46540 and ATTanz_1_4G14150 and AtCg00070 and AtCg00080 and AtCg00220 and AtCg00270 and AtCg00300 and AtCg00550 and AtCg00560 and AtCg00570 and AtCg00580 and AtCg00690 and AtCg00700
   KEGG R09503; MetaNetX MNXR112923

4807. photosystem II, EC 1.10.3.9
   2 H2O, water [chloroplast] + 4 H+, proton [chloroplast] + 4 Photon [chloroplast] + 2 Plastoquinone-9 [chloroplast] + 0.00847227 prot_G00024 [chloroplast] + 0.00585607 prot_G00137 [chloroplast] + 0.00852701 prot_G00232 [chloroplast] + 0.0043989 prot_G00284 [chloroplast] + 0.00411388 prot_G00503 [chloroplast] + 0.00354605 prot_G00579 [chloroplast] + 0.0105973 prot_G00800 [chloroplast] + 0.00334461 prot_G00816 [chloroplast] + 0.00747528 prot_G01199 [chloroplast] + 0.0118793 prot_G01589 [chloroplast] + 0.0170967 prot_G01601 [chloroplast] + 0.0266649 prot_G01619 [chloroplast] + 0.0033811 prot_G01664 [chloroplast] + 0.0144323 prot_P56761 [chloroplast] + 0.00342562 prot_P56779 [chloroplast] + 0.00150243 prot_P56781 [chloroplast] + 0.0025454 prot_P56782 [chloroplast] + 0.00239724 prot_P56790 [chloroplast] + 0.00163125 prot_P60129 [chloroplast] + 0.00139477 prot_P61839 [chloroplast] + 0.00161446 prot_P62095 [chloroplast] + 0.00152104 prot_P62100 [chloroplast] + 0.00138054 prot_P62109 [chloroplast] + 0.00172321 prot_P62113 [chloroplast] -> O2, oxygen [chloroplast] + 4 H+, proton [thylakoidLumen] + 2 Plastoquinol-9 [chloroplast]
   Genes: ATTanz_1_CG10300 and ATTanz_1_CG10500 and ATTanz_1_CG11030 and ATTanz_1_CG11260 and ATTanz_1_1G15490 and ATTanz_1_1G42390 and ATTanz_1_1G59910 and ATTanz_1_1G70640 and ATTanz_1_2G14190 and ATTanz_1_2G29960 and ATTanz_1_3G30260 and ATTanz_1_3G46540 and ATTanz_1_4G14150 and AtCg00070 and AtCg00080 and AtCg00220 and AtCg00270 and AtCg00300 and AtCg00550 and AtCg00560 and AtCg00570 and AtCg00580 and AtCg00690 and AtCg00700
   KEGG R09503; MetaNetX MNXR112923

4808. photosystem II, EC 1.10.3.9
   2 H2O, water [chloroplast] + 4 H+, proton [chloroplast] + 4 Photon [chloroplast] + 2 Plastoquinone-9 [chloroplast] + 0.00847227 prot_G00024 [chloroplast] + 0.00585607 prot_G00137 [chloroplast] + 0.00852701 prot_G00232 [chloroplast] + 0.0043989 prot_G00284 [chloroplast] + 0.00411388 prot_G00503 [chloroplast] + 0.00354605 prot_G00579 [chloroplast] + 0.0105973 prot_G00800 [chloroplast] + 0.00334461 prot_G00816 [chloroplast] + 0.00747528 prot_G01199 [chloroplast] + 0.0033811 prot_G01568 [chloroplast] + 0.0118793 prot_G01589 [chloroplast] + 0.0266649 prot_G01619 [chloroplast] + 0.0167511 prot_G01767 [chloroplast] + 0.0144323 prot_P56761 [chloroplast] + 0.00342562 prot_P56779 [chloroplast] + 0.00150243 prot_P56781 [chloroplast] + 0.0025454 prot_P56782 [chloroplast] + 0.00239724 prot_P56790 [chloroplast] + 0.00163125 prot_P60129 [chloroplast] + 0.00139477 prot_P61839 [chloroplast] + 0.00161446 prot_P62095 [chloroplast] + 0.00152104 prot_P62100 [chloroplast] + 0.00138054 prot_P62109 [chloroplast] + 0.00172321 prot_P62113 [chloroplast] -> O2, oxygen [chloroplast] + 4 H+, proton [thylakoidLumen] + 2 Plastoquinol-9 [chloroplast]
   Genes: ATTanz_1_CG10300 and ATTanz_1_CG10500 and ATTanz_1_CG10940 and ATTanz_1_CG11350 and ATTanz_1_1G15490 and ATTanz_1_1G42390 and ATTanz_1_1G59910 and ATTanz_1_1G70640 and ATTanz_1_2G14190 and ATTanz_1_2G29960 and ATTanz_1_3G30260 and ATTanz_1_3G46540 and ATTanz_1_4G14150 and AtCg00070 and AtCg00080 and AtCg00220 and AtCg00270 and AtCg00300 and AtCg00550 and AtCg00560 and AtCg00570 and AtCg00580 and AtCg00690 and AtCg00700
   KEGG R09503; MetaNetX MNXR112923

4809. photosystem II, EC 1.10.3.9
   2 H2O, water [chloroplast] + 4 H+, proton [chloroplast] + 4 Photon [chloroplast] + 2 Plastoquinone-9 [chloroplast] + 0.00847227 prot_G00024 [chloroplast] + 0.00585607 prot_G00137 [chloroplast] + 0.00852701 prot_G00232 [chloroplast] + 0.0043989 prot_G00284 [chloroplast] + 0.00411388 prot_G00503 [chloroplast] + 0.00354605 prot_G00579 [chloroplast] + 0.0105973 prot_G00800 [chloroplast] + 0.00334461 prot_G00816 [chloroplast] + 0.00747528 prot_G01199 [chloroplast] + 0.0118793 prot_G01589 [chloroplast] + 0.0266649 prot_G01619 [chloroplast] + 0.0170967 prot_G01639 [chloroplast] + 0.0033811 prot_G01765 [chloroplast] + 0.0144323 prot_P56761 [chloroplast] + 0.00342562 prot_P56779 [chloroplast] + 0.00150243 prot_P56781 [chloroplast] + 0.0025454 prot_P56782 [chloroplast] + 0.00239724 prot_P56790 [chloroplast] + 0.00163125 prot_P60129 [chloroplast] + 0.00139477 prot_P61839 [chloroplast] + 0.00161446 prot_P62095 [chloroplast] + 0.00152104 prot_P62100 [chloroplast] + 0.00138054 prot_P62109 [chloroplast] + 0.00172321 prot_P62113 [chloroplast] -> O2, oxygen [chloroplast] + 4 H+, proton [thylakoidLumen] + 2 Plastoquinol-9 [chloroplast]
   Genes: ATTanz_1_CG10300 and ATTanz_1_CG10500 and ATTanz_1_CG10930 and ATTanz_1_CG11360 and ATTanz_1_1G15490 and ATTanz_1_1G42390 and ATTanz_1_1G59910 and ATTanz_1_1G70640 and ATTanz_1_2G14190 and ATTanz_1_2G29960 and ATTanz_1_3G30260 and ATTanz_1_3G46540 and ATTanz_1_4G14150 and AtCg00070 and AtCg00080 and AtCg00220 and AtCg00270 and AtCg00300 and AtCg00550 and AtCg00560 and AtCg00570 and AtCg00580 and AtCg00690 and AtCg00700
   KEGG R09503; MetaNetX MNXR112923

4810. photosystem II, EC 1.10.3.9
   2 H2O, water [chloroplast] + 4 H+, proton [chloroplast] + 4 Photon [chloroplast] + 2 Plastoquinone-9 [chloroplast] + 0.00847227 prot_G00024 [chloroplast] + 0.00585607 prot_G00137 [chloroplast] + 0.00852701 prot_G00232 [chloroplast] + 0.0043989 prot_G00284 [chloroplast] + 0.00411388 prot_G00503 [chloroplast] + 0.00354605 prot_G00579 [chloroplast] + 0.0105973 prot_G00800 [chloroplast] + 0.00334461 prot_G00816 [chloroplast] + 0.00747528 prot_G01199 [chloroplast] + 0.0266649 prot_G01696 [chloroplast] + 0.0118793 prot_G01706 [chloroplast] + 0.0170967 prot_G01717 [chloroplast] + 0.0033811 prot_G01740 [chloroplast] + 0.0144323 prot_P56761 [chloroplast] + 0.00342562 prot_P56779 [chloroplast] + 0.00150243 prot_P56781 [chloroplast] + 0.0025454 prot_P56782 [chloroplast] + 0.00239724 prot_P56790 [chloroplast] + 0.00163125 prot_P60129 [chloroplast] + 0.00139477 prot_P61839 [chloroplast] + 0.00161446 prot_P62095 [chloroplast] + 0.00152104 prot_P62100 [chloroplast] + 0.00138054 prot_P62109 [chloroplast] + 0.00172321 prot_P62113 [chloroplast] -> O2, oxygen [chloroplast] + 4 H+, proton [thylakoidLumen] + 2 Plastoquinol-9 [chloroplast]
   Genes: ATTanz_1_CG10190 and ATTanz_1_CG10590 and ATTanz_1_CG11150 and ATTanz_1_CG11160 and ATTanz_1_1G15490 and ATTanz_1_1G42390 and ATTanz_1_1G59910 and ATTanz_1_1G70640 and ATTanz_1_2G14190 and ATTanz_1_2G29960 and ATTanz_1_3G30260 and ATTanz_1_3G46540 and ATTanz_1_4G14150 and AtCg00070 and AtCg00080 and AtCg00220 and AtCg00270 and AtCg00300 and AtCg00550 and AtCg00560 and AtCg00570 and AtCg00580 and AtCg00690 and AtCg00700
   KEGG R09503; MetaNetX MNXR112923

4811. photosystem II, EC 1.10.3.9
   2 H2O, water [chloroplast] + 4 H+, proton [chloroplast] + 4 Photon [chloroplast] + 2 Plastoquinone-9 [chloroplast] + 0.00847227 prot_G00024 [chloroplast] + 0.00585607 prot_G00137 [chloroplast] + 0.00852701 prot_G00232 [chloroplast] + 0.0043989 prot_G00284 [chloroplast] + 0.00411388 prot_G00503 [chloroplast] + 0.00354605 prot_G00579 [chloroplast] + 0.0105973 prot_G00800 [chloroplast] + 0.00334461 prot_G00816 [chloroplast] + 0.00747528 prot_G01199 [chloroplast] + 0.0118793 prot_G01575 [chloroplast] + 0.0033811 prot_G01636 [chloroplast] + 0.0266649 prot_G01696 [chloroplast] + 0.0167511 prot_G01767 [chloroplast] + 0.0144323 prot_P56761 [chloroplast] + 0.00342562 prot_P56779 [chloroplast] + 0.00150243 prot_P56781 [chloroplast] + 0.0025454 prot_P56782 [chloroplast] + 0.00239724 prot_P56790 [chloroplast] + 0.00163125 prot_P60129 [chloroplast] + 0.00139477 prot_P61839 [chloroplast] + 0.00161446 prot_P62095 [chloroplast] + 0.00152104 prot_P62100 [chloroplast] + 0.00138054 prot_P62109 [chloroplast] + 0.00172321 prot_P62113 [chloroplast] -> O2, oxygen [chloroplast] + 4 H+, proton [thylakoidLumen] + 2 Plastoquinol-9 [chloroplast]
   Genes: ATTanz_1_CG10110 and ATTanz_1_CG10590 and ATTanz_1_CG11040 and ATTanz_1_CG11350 and ATTanz_1_1G15490 and ATTanz_1_1G42390 and ATTanz_1_1G59910 and ATTanz_1_1G70640 and ATTanz_1_2G14190 and ATTanz_1_2G29960 and ATTanz_1_3G30260 and ATTanz_1_3G46540 and ATTanz_1_4G14150 and AtCg00070 and AtCg00080 and AtCg00220 and AtCg00270 and AtCg00300 and AtCg00550 and AtCg00560 and AtCg00570 and AtCg00580 and AtCg00690 and AtCg00700
   KEGG R09503; MetaNetX MNXR112923

4812. photosystem II, EC 1.10.3.9
   2 H2O, water [chloroplast] + 4 H+, proton [chloroplast] + 4 Photon [chloroplast] + 2 Plastoquinone-9 [chloroplast] + 0.00847227 prot_G00024 [chloroplast] + 0.00585607 prot_G00137 [chloroplast] + 0.00852701 prot_G00232 [chloroplast] + 0.0043989 prot_G00284 [chloroplast] + 0.00411388 prot_G00503 [chloroplast] + 0.00354605 prot_G00579 [chloroplast] + 0.0105973 prot_G00800 [chloroplast] + 0.00334461 prot_G00816 [chloroplast] + 0.00747528 prot_G01199 [chloroplast] + 0.0118793 prot_G01575 [chloroplast] + 0.0170967 prot_G01601 [chloroplast] + 0.0266649 prot_G01696 [chloroplast] + 0.0033811 prot_G01765 [chloroplast] + 0.0144323 prot_P56761 [chloroplast] + 0.00342562 prot_P56779 [chloroplast] + 0.00150243 prot_P56781 [chloroplast] + 0.0025454 prot_P56782 [chloroplast] + 0.00239724 prot_P56790 [chloroplast] + 0.00163125 prot_P60129 [chloroplast] + 0.00139477 prot_P61839 [chloroplast] + 0.00161446 prot_P62095 [chloroplast] + 0.00152104 prot_P62100 [chloroplast] + 0.00138054 prot_P62109 [chloroplast] + 0.00172321 prot_P62113 [chloroplast] -> O2, oxygen [chloroplast] + 4 H+, proton [thylakoidLumen] + 2 Plastoquinol-9 [chloroplast]
   Genes: ATTanz_1_CG10110 and ATTanz_1_CG10590 and ATTanz_1_CG11030 and ATTanz_1_CG11360 and ATTanz_1_1G15490 and ATTanz_1_1G42390 and ATTanz_1_1G59910 and ATTanz_1_1G70640 and ATTanz_1_2G14190 and ATTanz_1_2G29960 and ATTanz_1_3G30260 and ATTanz_1_3G46540 and ATTanz_1_4G14150 and AtCg00070 and AtCg00080 and AtCg00220 and AtCg00270 and AtCg00300 and AtCg00550 and AtCg00560 and AtCg00570 and AtCg00580 and AtCg00690 and AtCg00700
   KEGG R09503; MetaNetX MNXR112923

4813. photosystem II, EC 1.10.3.9
   2 H2O, water [chloroplast] + 4 H+, proton [chloroplast] + 4 Photon [chloroplast] + 2 Plastoquinone-9 [chloroplast] + 0.00847227 prot_G00024 [chloroplast] + 0.00585607 prot_G00137 [chloroplast] + 0.00852701 prot_G00232 [chloroplast] + 0.0043989 prot_G00284 [chloroplast] + 0.00411388 prot_G00503 [chloroplast] + 0.00354605 prot_G00579 [chloroplast] + 0.00334461 prot_G00816 [chloroplast] + 0.00721216 prot_G01079 [chloroplast] + 0.0106338 prot_G01365 [chloroplast] + 0.0118793 prot_G01575 [chloroplast] + 0.0170967 prot_G01673 [chloroplast] + 0.0033811 prot_G01684 [chloroplast] + 0.014829 prot_G01779 [chloroplast] + 0.0144323 prot_P56761 [chloroplast] + 0.00342562 prot_P56779 [chloroplast] + 0.00150243 prot_P56781 [chloroplast] + 0.0025454 prot_P56782 [chloroplast] + 0.00239724 prot_P56790 [chloroplast] + 0.00163125 prot_P60129 [chloroplast] + 0.00139477 prot_P61839 [chloroplast] + 0.00161446 prot_P62095 [chloroplast] + 0.00152104 prot_P62100 [chloroplast] + 0.00138054 prot_P62109 [chloroplast] + 0.00172321 prot_P62113 [chloroplast] -> O2, oxygen [chloroplast] + 4 H+, proton [thylakoidLumen] + 2 Plastoquinol-9 [chloroplast]
   Genes: ATTanz_1_CG10110 and ATTanz_1_CG10430 and ATTanz_1_CG11250 and ATTanz_1_CG11570 and ATTanz_1_1G15490 and ATTanz_1_1G42390 and ATTanz_1_1G59910 and ATTanz_1_1G70640 and ATTanz_1_2G14190 and ATTanz_1_2G29960 and ATTanz_1_3G30260 and ATTanz_1_4G28350 and ATTanz_1_5G66040 and AtCg00070 and AtCg00080 and AtCg00220 and AtCg00270 and AtCg00300 and AtCg00550 and AtCg00560 and AtCg00570 and AtCg00580 and AtCg00690 and AtCg00700
   KEGG R09503; MetaNetX MNXR112923

4814. photosystem II, EC 1.10.3.9
   2 H2O, water [chloroplast] + 4 H+, proton [chloroplast] + 4 Photon [chloroplast] + 2 Plastoquinone-9 [chloroplast] + 0.00847227 prot_G00024 [chloroplast] + 0.00585607 prot_G00137 [chloroplast] + 0.00852701 prot_G00232 [chloroplast] + 0.0043989 prot_G00284 [chloroplast] + 0.00411388 prot_G00503 [chloroplast] + 0.00354605 prot_G00579 [chloroplast] + 0.0105973 prot_G00800 [chloroplast] + 0.00334461 prot_G00816 [chloroplast] + 0.00747528 prot_G01199 [chloroplast] + 0.0033811 prot_G01568 [chloroplast] + 0.0118793 prot_G01575 [chloroplast] + 0.0266649 prot_G01696 [chloroplast] + 0.0170967 prot_G01731 [chloroplast] + 0.0144323 prot_P56761 [chloroplast] + 0.00342562 prot_P56779 [chloroplast] + 0.00150243 prot_P56781 [chloroplast] + 0.0025454 prot_P56782 [chloroplast] + 0.00239724 prot_P56790 [chloroplast] + 0.00163125 prot_P60129 [chloroplast] + 0.00139477 prot_P61839 [chloroplast] + 0.00161446 prot_P62095 [chloroplast] + 0.00152104 prot_P62100 [chloroplast] + 0.00138054 prot_P62109 [chloroplast] + 0.00172321 prot_P62113 [chloroplast] -> O2, oxygen [chloroplast] + 4 H+, proton [thylakoidLumen] + 2 Plastoquinol-9 [chloroplast]
   Genes: ATTanz_1_CG10110 and ATTanz_1_CG10590 and ATTanz_1_CG10940 and ATTanz_1_CG11450 and ATTanz_1_1G15490 and ATTanz_1_1G42390 and ATTanz_1_1G59910 and ATTanz_1_1G70640 and ATTanz_1_2G14190 and ATTanz_1_2G29960 and ATTanz_1_3G30260 and ATTanz_1_3G46540 and ATTanz_1_4G14150 and AtCg00070 and AtCg00080 and AtCg00220 and AtCg00270 and AtCg00300 and AtCg00550 and AtCg00560 and AtCg00570 and AtCg00580 and AtCg00690 and AtCg00700
   KEGG R09503; MetaNetX MNXR112923

4815. photosystem II, EC 1.10.3.9
   2 H2O, water [chloroplast] + 4 H+, proton [chloroplast] + 4 Photon [chloroplast] + 2 Plastoquinone-9 [chloroplast] + 0.00847227 prot_G00024 [chloroplast] + 0.00585607 prot_G00137 [chloroplast] + 0.00852701 prot_G00232 [chloroplast] + 0.0043989 prot_G00284 [chloroplast] + 0.00411388 prot_G00503 [chloroplast] + 0.00354605 prot_G00579 [chloroplast] + 0.0105973 prot_G00800 [chloroplast] + 0.00334461 prot_G00816 [chloroplast] + 0.00747528 prot_G01199 [chloroplast] + 0.0118793 prot_G01575 [chloroplast] + 0.0170967 prot_G01639 [chloroplast] + 0.0266649 prot_G01696 [chloroplast] + 0.0033811 prot_G01722 [chloroplast] + 0.0144323 prot_P56761 [chloroplast] + 0.00342562 prot_P56779 [chloroplast] + 0.00150243 prot_P56781 [chloroplast] + 0.0025454 prot_P56782 [chloroplast] + 0.00239724 prot_P56790 [chloroplast] + 0.00163125 prot_P60129 [chloroplast] + 0.00139477 prot_P61839 [chloroplast] + 0.00161446 prot_P62095 [chloroplast] + 0.00152104 prot_P62100 [chloroplast] + 0.00138054 prot_P62109 [chloroplast] + 0.00172321 prot_P62113 [chloroplast] -> O2, oxygen [chloroplast] + 4 H+, proton [thylakoidLumen] + 2 Plastoquinol-9 [chloroplast]
   Genes: ATTanz_1_CG10110 and ATTanz_1_CG10590 and ATTanz_1_CG10930 and ATTanz_1_CG11460 and ATTanz_1_1G15490 and ATTanz_1_1G42390 and ATTanz_1_1G59910 and ATTanz_1_1G70640 and ATTanz_1_2G14190 and ATTanz_1_2G29960 and ATTanz_1_3G30260 and ATTanz_1_3G46540 and ATTanz_1_4G14150 and AtCg00070 and AtCg00080 and AtCg00220 and AtCg00270 and AtCg00300 and AtCg00550 and AtCg00560 and AtCg00570 and AtCg00580 and AtCg00690 and AtCg00700
   KEGG R09503; MetaNetX MNXR112923

4816. photosystem II, EC 1.10.3.9
   2 H2O, water [chloroplast] + 4 H+, proton [chloroplast] + 4 Photon [chloroplast] + 2 Plastoquinone-9 [chloroplast] + 0.00847227 prot_G00024 [chloroplast] + 0.00585607 prot_G00137 [chloroplast] + 0.00852701 prot_G00232 [chloroplast] + 0.0043989 prot_G00284 [chloroplast] + 0.00411388 prot_G00503 [chloroplast] + 0.00354605 prot_G00579 [chloroplast] + 0.0105973 prot_G00800 [chloroplast] + 0.00334461 prot_G00816 [chloroplast] + 0.00747528 prot_G01199 [chloroplast] + 0.0033811 prot_G01664 [chloroplast] + 0.0170967 prot_G01673 [chloroplast] + 0.0266649 prot_G01698 [chloroplast] + 0.0118793 prot_G01726 [chloroplast] + 0.0144323 prot_P56761 [chloroplast] + 0.00342562 prot_P56779 [chloroplast] + 0.00150243 prot_P56781 [chloroplast] + 0.0025454 prot_P56782 [chloroplast] + 0.00239724 prot_P56790 [chloroplast] + 0.00163125 prot_P60129 [chloroplast] + 0.00139477 prot_P61839 [chloroplast] + 0.00161446 prot_P62095 [chloroplast] + 0.00152104 prot_P62100 [chloroplast] + 0.00138054 prot_P62109 [chloroplast] + 0.00172321 prot_P62113 [chloroplast] -> O2, oxygen [chloroplast] + 4 H+, proton [thylakoidLumen] + 2 Plastoquinol-9 [chloroplast]
   Genes: ATTanz_1_CG10040 and ATTanz_1_CG10540 and ATTanz_1_CG11250 and ATTanz_1_CG11260 and ATTanz_1_1G15490 and ATTanz_1_1G42390 and ATTanz_1_1G59910 and ATTanz_1_1G70640 and ATTanz_1_2G14190 and ATTanz_1_2G29960 and ATTanz_1_3G30260 and ATTanz_1_3G46540 and ATTanz_1_4G14150 and AtCg00070 and AtCg00080 and AtCg00220 and AtCg00270 and AtCg00300 and AtCg00550 and AtCg00560 and AtCg00570 and AtCg00580 and AtCg00690 and AtCg00700
   KEGG R09503; MetaNetX MNXR112923

4817. photosystem II, EC 1.10.3.9
   2 H2O, water [chloroplast] + 4 H+, proton [chloroplast] + 4 Photon [chloroplast] + 2 Plastoquinone-9 [chloroplast] + 0.00847227 prot_G00024 [chloroplast] + 0.00585607 prot_G00137 [chloroplast] + 0.00852701 prot_G00232 [chloroplast] + 0.0043989 prot_G00284 [chloroplast] + 0.00411388 prot_G00503 [chloroplast] + 0.00354605 prot_G00579 [chloroplast] + 0.0105973 prot_G00800 [chloroplast] + 0.00334461 prot_G00816 [chloroplast] + 0.00747528 prot_G01199 [chloroplast] + 0.0266649 prot_G01698 [chloroplast] + 0.0118793 prot_G01726 [chloroplast] + 0.0033811 prot_G01740 [chloroplast] + 0.0167511 prot_G01767 [chloroplast] + 0.0144323 prot_P56761 [chloroplast] + 0.00342562 prot_P56779 [chloroplast] + 0.00150243 prot_P56781 [chloroplast] + 0.0025454 prot_P56782 [chloroplast] + 0.00239724 prot_P56790 [chloroplast] + 0.00163125 prot_P60129 [chloroplast] + 0.00139477 prot_P61839 [chloroplast] + 0.00161446 prot_P62095 [chloroplast] + 0.00152104 prot_P62100 [chloroplast] + 0.00138054 prot_P62109 [chloroplast] + 0.00172321 prot_P62113 [chloroplast] -> O2, oxygen [chloroplast] + 4 H+, proton [thylakoidLumen] + 2 Plastoquinol-9 [chloroplast]
   Genes: ATTanz_1_CG10040 and ATTanz_1_CG10540 and ATTanz_1_CG11160 and ATTanz_1_CG11350 and ATTanz_1_1G15490 and ATTanz_1_1G42390 and ATTanz_1_1G59910 and ATTanz_1_1G70640 and ATTanz_1_2G14190 and ATTanz_1_2G29960 and ATTanz_1_3G30260 and ATTanz_1_3G46540 and ATTanz_1_4G14150 and AtCg00070 and AtCg00080 and AtCg00220 and AtCg00270 and AtCg00300 and AtCg00550 and AtCg00560 and AtCg00570 and AtCg00580 and AtCg00690 and AtCg00700
   KEGG R09503; MetaNetX MNXR112923

4818. photosystem II, EC 1.10.3.9
   2 H2O, water [chloroplast] + 4 H+, proton [chloroplast] + 4 Photon [chloroplast] + 2 Plastoquinone-9 [chloroplast] + 0.00847227 prot_G00024 [chloroplast] + 0.00585607 prot_G00137 [chloroplast] + 0.00852701 prot_G00232 [chloroplast] + 0.0043989 prot_G00284 [chloroplast] + 0.00411388 prot_G00503 [chloroplast] + 0.00354605 prot_G00579 [chloroplast] + 0.0105973 prot_G00800 [chloroplast] + 0.00334461 prot_G00816 [chloroplast] + 0.00747528 prot_G01199 [chloroplast] + 0.0266649 prot_G01698 [chloroplast] + 0.0170967 prot_G01717 [chloroplast] + 0.0118793 prot_G01726 [chloroplast] + 0.0033811 prot_G01765 [chloroplast] + 0.0144323 prot_P56761 [chloroplast] + 0.00342562 prot_P56779 [chloroplast] + 0.00150243 prot_P56781 [chloroplast] + 0.0025454 prot_P56782 [chloroplast] + 0.00239724 prot_P56790 [chloroplast] + 0.00163125 prot_P60129 [chloroplast] + 0.00139477 prot_P61839 [chloroplast] + 0.00161446 prot_P62095 [chloroplast] + 0.00152104 prot_P62100 [chloroplast] + 0.00138054 prot_P62109 [chloroplast] + 0.00172321 prot_P62113 [chloroplast] -> O2, oxygen [chloroplast] + 4 H+, proton [thylakoidLumen] + 2 Plastoquinol-9 [chloroplast]
   Genes: ATTanz_1_CG10040 and ATTanz_1_CG10540 and ATTanz_1_CG11150 and ATTanz_1_CG11360 and ATTanz_1_1G15490 and ATTanz_1_1G42390 and ATTanz_1_1G59910 and ATTanz_1_1G70640 and ATTanz_1_2G14190 and ATTanz_1_2G29960 and ATTanz_1_3G30260 and ATTanz_1_3G46540 and ATTanz_1_4G14150 and AtCg00070 and AtCg00080 and AtCg00220 and AtCg00270 and AtCg00300 and AtCg00550 and AtCg00560 and AtCg00570 and AtCg00580 and AtCg00690 and AtCg00700
   KEGG R09503; MetaNetX MNXR112923

4819. photosystem II, EC 1.10.3.9
   2 H2O, water [chloroplast] + 4 H+, proton [chloroplast] + 4 Photon [chloroplast] + 2 Plastoquinone-9 [chloroplast] + 0.00847227 prot_G00024 [chloroplast] + 0.00585607 prot_G00137 [chloroplast] + 0.00852701 prot_G00232 [chloroplast] + 0.0043989 prot_G00284 [chloroplast] + 0.00411388 prot_G00503 [chloroplast] + 0.00354605 prot_G00579 [chloroplast] + 0.0105973 prot_G00800 [chloroplast] + 0.00334461 prot_G00816 [chloroplast] + 0.00747528 prot_G01199 [chloroplast] + 0.0106965 prot_G01588 [chloroplast] + 0.0033811 prot_G01636 [chloroplast] + 0.0170967 prot_G01673 [chloroplast] + 0.014829 prot_G01779 [chloroplast] + 0.0144323 prot_P56761 [chloroplast] + 0.00342562 prot_P56779 [chloroplast] + 0.00150243 prot_P56781 [chloroplast] + 0.0025454 prot_P56782 [chloroplast] + 0.00239724 prot_P56790 [chloroplast] + 0.00163125 prot_P60129 [chloroplast] + 0.00139477 prot_P61839 [chloroplast] + 0.00161446 prot_P62095 [chloroplast] + 0.00152104 prot_P62100 [chloroplast] + 0.00138054 prot_P62109 [chloroplast] + 0.00172321 prot_P62113 [chloroplast] -> O2, oxygen [chloroplast] + 4 H+, proton [thylakoidLumen] + 2 Plastoquinol-9 [chloroplast]
   Genes: ATTanz_1_CG10360 and ATTanz_1_CG10430 and ATTanz_1_CG11040 and ATTanz_1_CG11250 and ATTanz_1_1G15490 and ATTanz_1_1G42390 and ATTanz_1_1G59910 and ATTanz_1_1G70640 and ATTanz_1_2G14190 and ATTanz_1_2G29960 and ATTanz_1_3G30260 and ATTanz_1_3G46540 and ATTanz_1_4G14150 and AtCg00070 and AtCg00080 and AtCg00220 and AtCg00270 and AtCg00300 and AtCg00550 and AtCg00560 and AtCg00570 and AtCg00580 and AtCg00690 and AtCg00700
   KEGG R09503; MetaNetX MNXR112923

4820. photosystem II, EC 1.10.3.9
   2 H2O, water [chloroplast] + 4 H+, proton [chloroplast] + 4 Photon [chloroplast] + 2 Plastoquinone-9 [chloroplast] + 0.00847227 prot_G00024 [chloroplast] + 0.00585607 prot_G00137 [chloroplast] + 0.00852701 prot_G00232 [chloroplast] + 0.0043989 prot_G00284 [chloroplast] + 0.00411388 prot_G00503 [chloroplast] + 0.00354605 prot_G00579 [chloroplast] + 0.0105973 prot_G00800 [chloroplast] + 0.00334461 prot_G00816 [chloroplast] + 0.00747528 prot_G01199 [chloroplast] + 0.0106965 prot_G01588 [chloroplast] + 0.0170967 prot_G01601 [chloroplast] + 0.0033811 prot_G01664 [chloroplast] + 0.014829 prot_G01779 [chloroplast] + 0.0144323 prot_P56761 [chloroplast] + 0.00342562 prot_P56779 [chloroplast] + 0.00150243 prot_P56781 [chloroplast] + 0.0025454 prot_P56782 [chloroplast] + 0.00239724 prot_P56790 [chloroplast] + 0.00163125 prot_P60129 [chloroplast] + 0.00139477 prot_P61839 [chloroplast] + 0.00161446 prot_P62095 [chloroplast] + 0.00152104 prot_P62100 [chloroplast] + 0.00138054 prot_P62109 [chloroplast] + 0.00172321 prot_P62113 [chloroplast] -> O2, oxygen [chloroplast] + 4 H+, proton [thylakoidLumen] + 2 Plastoquinol-9 [chloroplast]
   Genes: ATTanz_1_CG10360 and ATTanz_1_CG10430 and ATTanz_1_CG11030 and ATTanz_1_CG11260 and ATTanz_1_1G15490 and ATTanz_1_1G42390 and ATTanz_1_1G59910 and ATTanz_1_1G70640 and ATTanz_1_2G14190 and ATTanz_1_2G29960 and ATTanz_1_3G30260 and ATTanz_1_3G46540 and ATTanz_1_4G14150 and AtCg00070 and AtCg00080 and AtCg00220 and AtCg00270 and AtCg00300 and AtCg00550 and AtCg00560 and AtCg00570 and AtCg00580 and AtCg00690 and AtCg00700
   KEGG R09503; MetaNetX MNXR112923

4821. photosystem II, EC 1.10.3.9
   2 H2O, water [chloroplast] + 4 H+, proton [chloroplast] + 4 Photon [chloroplast] + 2 Plastoquinone-9 [chloroplast] + 0.00847227 prot_G00024 [chloroplast] + 0.00585607 prot_G00137 [chloroplast] + 0.00852701 prot_G00232 [chloroplast] + 0.0043989 prot_G00284 [chloroplast] + 0.00411388 prot_G00503 [chloroplast] + 0.00354605 prot_G00579 [chloroplast] + 0.0105973 prot_G00800 [chloroplast] + 0.00334461 prot_G00816 [chloroplast] + 0.00747528 prot_G01199 [chloroplast] + 0.0033811 prot_G01568 [chloroplast] + 0.0106965 prot_G01588 [chloroplast] + 0.0167511 prot_G01767 [chloroplast] + 0.014829 prot_G01779 [chloroplast] + 0.0144323 prot_P56761 [chloroplast] + 0.00342562 prot_P56779 [chloroplast] + 0.00150243 prot_P56781 [chloroplast] + 0.0025454 prot_P56782 [chloroplast] + 0.00239724 prot_P56790 [chloroplast] + 0.00163125 prot_P60129 [chloroplast] + 0.00139477 prot_P61839 [chloroplast] + 0.00161446 prot_P62095 [chloroplast] + 0.00152104 prot_P62100 [chloroplast] + 0.00138054 prot_P62109 [chloroplast] + 0.00172321 prot_P62113 [chloroplast] -> O2, oxygen [chloroplast] + 4 H+, proton [thylakoidLumen] + 2 Plastoquinol-9 [chloroplast]
   Genes: ATTanz_1_CG10360 and ATTanz_1_CG10430 and ATTanz_1_CG10940 and ATTanz_1_CG11350 and ATTanz_1_1G15490 and ATTanz_1_1G42390 and ATTanz_1_1G59910 and ATTanz_1_1G70640 and ATTanz_1_2G14190 and ATTanz_1_2G29960 and ATTanz_1_3G30260 and ATTanz_1_3G46540 and ATTanz_1_4G14150 and AtCg00070 and AtCg00080 and AtCg00220 and AtCg00270 and AtCg00300 and AtCg00550 and AtCg00560 and AtCg00570 and AtCg00580 and AtCg00690 and AtCg00700
   KEGG R09503; MetaNetX MNXR112923

4822. photosystem II, EC 1.10.3.9
   2 H2O, water [chloroplast] + 4 H+, proton [chloroplast] + 4 Photon [chloroplast] + 2 Plastoquinone-9 [chloroplast] + 0.00847227 prot_G00024 [chloroplast] + 0.00585607 prot_G00137 [chloroplast] + 0.00852701 prot_G00232 [chloroplast] + 0.0043989 prot_G00284 [chloroplast] + 0.00411388 prot_G00503 [chloroplast] + 0.00354605 prot_G00579 [chloroplast] + 0.0105973 prot_G00800 [chloroplast] + 0.00334461 prot_G00816 [chloroplast] + 0.00747528 prot_G01199 [chloroplast] + 0.0106965 prot_G01588 [chloroplast] + 0.0170967 prot_G01639 [chloroplast] + 0.0033811 prot_G01765 [chloroplast] + 0.014829 prot_G01779 [chloroplast] + 0.0144323 prot_P56761 [chloroplast] + 0.00342562 prot_P56779 [chloroplast] + 0.00150243 prot_P56781 [chloroplast] + 0.0025454 prot_P56782 [chloroplast] + 0.00239724 prot_P56790 [chloroplast] + 0.00163125 prot_P60129 [chloroplast] + 0.00139477 prot_P61839 [chloroplast] + 0.00161446 prot_P62095 [chloroplast] + 0.00152104 prot_P62100 [chloroplast] + 0.00138054 prot_P62109 [chloroplast] + 0.00172321 prot_P62113 [chloroplast] -> O2, oxygen [chloroplast] + 4 H+, proton [thylakoidLumen] + 2 Plastoquinol-9 [chloroplast]
   Genes: ATTanz_1_CG10360 and ATTanz_1_CG10430 and ATTanz_1_CG10930 and ATTanz_1_CG11360 and ATTanz_1_1G15490 and ATTanz_1_1G42390 and ATTanz_1_1G59910 and ATTanz_1_1G70640 and ATTanz_1_2G14190 and ATTanz_1_2G29960 and ATTanz_1_3G30260 and ATTanz_1_3G46540 and ATTanz_1_4G14150 and AtCg00070 and AtCg00080 and AtCg00220 and AtCg00270 and AtCg00300 and AtCg00550 and AtCg00560 and AtCg00570 and AtCg00580 and AtCg00690 and AtCg00700
   KEGG R09503; MetaNetX MNXR112923

4823. photosystem II, EC 1.10.3.9
   2 H2O, water [chloroplast] + 4 H+, proton [chloroplast] + 4 Photon [chloroplast] + 2 Plastoquinone-9 [chloroplast] + 0.00847227 prot_G00024 [chloroplast] + 0.00585607 prot_G00137 [chloroplast] + 0.00852701 prot_G00232 [chloroplast] + 0.0043989 prot_G00284 [chloroplast] + 0.00411388 prot_G00503 [chloroplast] + 0.00354605 prot_G00579 [chloroplast] + 0.0105973 prot_G00800 [chloroplast] + 0.00334461 prot_G00816 [chloroplast] + 0.00747528 prot_G01199 [chloroplast] + 0.0118793 prot_G01589 [chloroplast] + 0.0033811 prot_G01636 [chloroplast] + 0.0266649 prot_G01696 [chloroplast] + 0.0170967 prot_G01717 [chloroplast] + 0.0144323 prot_P56761 [chloroplast] + 0.00342562 prot_P56779 [chloroplast] + 0.00150243 prot_P56781 [chloroplast] + 0.0025454 prot_P56782 [chloroplast] + 0.00239724 prot_P56790 [chloroplast] + 0.00163125 prot_P60129 [chloroplast] + 0.00139477 prot_P61839 [chloroplast] + 0.00161446 prot_P62095 [chloroplast] + 0.00152104 prot_P62100 [chloroplast] + 0.00138054 prot_P62109 [chloroplast] + 0.00172321 prot_P62113 [chloroplast] -> O2, oxygen [chloroplast] + 4 H+, proton [thylakoidLumen] + 2 Plastoquinol-9 [chloroplast]
   Genes: ATTanz_1_CG10300 and ATTanz_1_CG10590 and ATTanz_1_CG11040 and ATTanz_1_CG11150 and ATTanz_1_1G15490 and ATTanz_1_1G42390 and ATTanz_1_1G59910 and ATTanz_1_1G70640 and ATTanz_1_2G14190 and ATTanz_1_2G29960 and ATTanz_1_3G30260 and ATTanz_1_3G46540 and ATTanz_1_4G14150 and AtCg00070 and AtCg00080 and AtCg00220 and AtCg00270 and AtCg00300 and AtCg00550 and AtCg00560 and AtCg00570 and AtCg00580 and AtCg00690 and AtCg00700
   KEGG R09503; MetaNetX MNXR112923

4824. photosystem II, EC 1.10.3.9
   2 H2O, water [chloroplast] + 4 H+, proton [chloroplast] + 4 Photon [chloroplast] + 2 Plastoquinone-9 [chloroplast] + 0.00847227 prot_G00024 [chloroplast] + 0.00585607 prot_G00137 [chloroplast] + 0.00852701 prot_G00232 [chloroplast] + 0.0043989 prot_G00284 [chloroplast] + 0.00411388 prot_G00503 [chloroplast] + 0.00354605 prot_G00579 [chloroplast] + 0.00334461 prot_G00816 [chloroplast] + 0.00721216 prot_G01079 [chloroplast] + 0.0106338 prot_G01365 [chloroplast] + 0.0266649 prot_G01619 [chloroplast] + 0.0170967 prot_G01673 [chloroplast] + 0.0033811 prot_G01684 [chloroplast] + 0.0118793 prot_G01726 [chloroplast] + 0.0144323 prot_P56761 [chloroplast] + 0.00342562 prot_P56779 [chloroplast] + 0.00150243 prot_P56781 [chloroplast] + 0.0025454 prot_P56782 [chloroplast] + 0.00239724 prot_P56790 [chloroplast] + 0.00163125 prot_P60129 [chloroplast] + 0.00139477 prot_P61839 [chloroplast] + 0.00161446 prot_P62095 [chloroplast] + 0.00152104 prot_P62100 [chloroplast] + 0.00138054 prot_P62109 [chloroplast] + 0.00172321 prot_P62113 [chloroplast] -> O2, oxygen [chloroplast] + 4 H+, proton [thylakoidLumen] + 2 Plastoquinol-9 [chloroplast]
   Genes: ATTanz_1_CG10040 and ATTanz_1_CG10500 and ATTanz_1_CG11250 and ATTanz_1_CG11570 and ATTanz_1_1G15490 and ATTanz_1_1G42390 and ATTanz_1_1G59910 and ATTanz_1_1G70640 and ATTanz_1_2G14190 and ATTanz_1_2G29960 and ATTanz_1_3G30260 and ATTanz_1_4G28350 and ATTanz_1_5G66040 and AtCg00070 and AtCg00080 and AtCg00220 and AtCg00270 and AtCg00300 and AtCg00550 and AtCg00560 and AtCg00570 and AtCg00580 and AtCg00690 and AtCg00700
   KEGG R09503; MetaNetX MNXR112923

Subsystem: Lightreactions